Organism: Rattus norvegicus
Category: Metabolic

## Reactions and transport
1. NADH + Dihydroxyacetone phosphate + Hydrogen Ion => NAD + Glycerol 3-phosphate; catalyst: Glycerol-3-phosphate dehydrogenase [NAD(+)], cytoplasmic (Gpd1l)
2. Pentadecanoyl-CoA + Glycerol 3-phosphate => Coenzyme A + LPA(15:0/0:0); catalyst: Glycerol-3-phosphate acyltransferase 2, mitochondrial (Gpat2)
3. Transport: LPA(15:0/0:0) [Mitochondrial Outer Membrane] => LPA(15:0/0:0) [Endoplasmic Reticulum Membrane]
4. LPA(15:0/0:0) + Palmitoleyl-CoA => Coenzyme A + PA(15:0/16:1(9Z)); catalyst: 1-acylglycerol-3-phosphate O-acyltransferase 1
5. Water + PA(15:0/16:1(9Z)) => DG(15:0/16:1(9Z)/0:0) + Phosphate; catalyst: Lipin 2
6. DG(15:0/16:1(9Z)/0:0) + Meadoyl-CoA => Coenzyme A + TG(15:0/16:1(9Z)/20:3(5Z,8Z,11Z)); catalyst: Diacylglycerol O-acyltransferase (Dgat1)

## Linked pathways
Glycolysis via Dihydroxyacetone phosphate

## Proteins
Glycerol-3-phosphate dehydrogenase [NAD(+)] (Gpd1l, D3ZAP9); Glycerol-3-phosphate acyltransferase 2, mitochondrial (Gpat2, D3ZI76); 1-acylglycerol-3-phosphate O-acyltransferase 1; Lipin 2; Diacylglycerol O-acyltransferase 1 (Dgat1, Q9ERM3)

## Metabolites
Coenzyme A; DG(15:0/16:1(9Z)/0:0); Dihydroxyacetone phosphate; Glycerol 3-phosphate; Hydrogen Ion; LPA(15:0/0:0); Meadoyl-CoA; NAD; NADH; PA(15:0/16:1(9Z)); Palmitoleyl-CoA; Pentadecanoyl-CoA; Phosphate; TG(15:0/16:1(9Z)/20:3(5Z,8Z,11Z)); Water

## Summary
A triglyceride (TG, triacylglycerol, TAG, or triacylglyceride) is an ester derived from glycerol and three fatty acids. Triglycerides are the main constituents of body fat in humans and other animals, as well as vegetable fat. They are also present in the blood to enable the bidirectional transference of adipose fat and blood glucose from the liver, and are a major component of human skin oils (Wikipedia). De novo biosynthesis of triglycerides is also known as the phosphatidic acid pathway, and it is mainly associated with the liver and adipose tissue. All membrane-localized enzymes are coloured dark green in the image. First, dihydroxyacetone phosphate (or glycerone phosphate) from glycolysis is used by the cytosolic enzyme glycerol-3-phosphate dehydrogenase [NAD(+)] to synthesize sn-glycerol 3-phosphate. Second, the mitochondrial outer membrane enzyme glycerol-3-phosphate acyltransferase esterifies an acyl-group to the sn-1 position of sn-glycerol 3-phosphate to form 1-acyl-sn-glycerol 3-phosphate (lysophosphatidic acid or LPA). The next three steps are localized to the endoplasmic reticulum membrane. The enzyme 1-acyl-sn-glycerol-3-phosphate acyltransferase converts LPA into phosphatidic acid (1,2-diacyl-sn-glycerol 3-phosphate) by esterifying an acyl-group to the sn-2 position of the glycerol backbone. Next, magnesium-dependent phosphatidate phosphatase catalyzes the conversion of phosphatidic acid into diacylglycerol. Last, the enzyme diacylglycerol O-acyltransferase synthesizes triacylglycerol from diacylglycerol and a fatty acyl-CoA.

Pathway: De Novo Triacylglycerol Biosynthesis TG(15:0/16:1(9Z)/20:3(5Z,8Z,11Z)) (SMP0088820, PW089839)